Gut microbiome atlas model msp_0327: Reactions with no subsystem (part 3 of 3)
Organism: [Bacteroides] sp. CAG:545 (metagenomic species pangenome msp_0327)
534 reactions.

355. tRNA-guanine:queuine tRNA-ribosyltransferase, EC 2.4.2.29
   Base Q + tRNA guanine → H+ + Guanine + tRNA queuine  (cytosol)

356. NADH:protein-disulfide oxidoreductase, EC 1.8.1.8
   NAD + Protein dithiol → NADH + H+ + Protein disulfide  (cytosol)

357. NADPH:protein-disulfide oxidoreductase, EC 1.8.1.8
   NADP + Protein dithiol ⇌ NADPH + H+ + Protein disulfide  (cytosol)

358. UDPglucose:poly(glycerol-phosphate) alpha-D-glucosyltransferase, EC 2.4.1.52
   UDP-glucose + (Glycerophosphate)n ⇌ UDP + alpha-D-Glucosylpoly(glycerol phosphate)  (cytosol)

359. S-(2-Hydroxyacyl)glutathione hydrolase, EC 3.1.2.6
   H2O + S-(2-Hydroxyacyl)glutathione → GSH + 2-Hydroxy carboxylate  (cytosol)

360. Aminoacyl-tRNA aminoacylhydrolase, EC 3.1.1.29
   H2O + N-Substituted aminoacyl-tRNA → H+ + tRNA + N-Substituted amino acid  (cytosol)

361. biotin-carboxyl-carrier-protein:carbon-dioxide ligase (ADP-forming), EC 6.3.4.14
   ATP + H2CO3 + Holo-[carboxylase] ⇌ ADP + Phosphate + H+ + Carboxybiotin-carboxyl-carrier protein  (cytosol)

362. Digalactosyl-diacylglycerol galactohydrolase, EC 3.2.1.22
   H2O + DGDG → Galactose + MGDG  (cytosol)

363. rxn06760, EC 3.2.1.18
   H2O + GD1a → Neu5Ac + GM1  (cytosol)

364. D-Galactosyl-N-acetyl-D-galactosaminyl-(N-acetylneuraminyl)-D-, EC 3.2.1.23
   H2O + GM1 → Galactose + GM2  (cytosol)

365. rxn06752, EC 3.2.1.18
   H2O + GM2 → Neu5Ac + GA2  (cytosol)

366. Cyanoglycoside glucohydrolase, EC 3.2.1.21
   H2O + Cyanoglycoside → D-Glucose + Cyanohydrin  (cytosol)

367. rxn06889, EC 1.1.1.1
   cis-3-Chloro-2-propene-1-ol → 2 H+ + cis-3-Chloroallyl aldehyde  (cytosol)

368. Spermidine:eIF5A-lysine 4-aminobutyltransferase, EC 2.5.1.46
   Spermidine + [enzyme]-lysine ⇌ H+ + 1,3-Propanediamine + [eIF5A-precursor]-deoxyhypusine  (cytosol)

369. rxn07310, EC 2.5.1.46
   [enzyme]-lysine + Dehydrospermidine ⇌ 1,3-Propanediamine + N-(4-Aminobutylidene)-[enzyme]-lysine  (cytosol)

370. rxn07309, EC 2.5.1.46
   NADH + H+ + N-(4-Aminobutylidene)-[enzyme]-lysine → NAD + [eIF5A-precursor]-deoxyhypusine  (cytosol)

371. Formyl-L-methionyl peptide amidohydrolase, EC 3.5.1.88
   H2O + Formyl-L-methionyl peptide ⇌ Formate + H+ + Methionyl peptide  (cytosol)

372. rubredoxin:superoxide oxidoreductase, EC 1.15.1.2
   2 H+ + O2- + Reduced rubredoxin ⇌ H2O2 + Oxidized rubredoxin  (cytosol)

373. rxn07056, EC 3.5.1.1, 3.5.1.2, 3.5.1.3, 3.5.1.4, 3.5.1.5, 3.5.1.6, 3.5.1.12, 3.5.1.19, 3.5.1.20, 3.5.1.29, 3.5.1.30, 3.5.1.35, 3.5.1.38, 3.5.1.42, 3.5.1.43, 3.5.1.44
   H2O + Amide → NH3 + Carboxylic acid  (cytosol)

374. rxn07059, EC 3.5.3.5, 3.5.3.6, 3.5.3.9, 3.5.3.12, 3.5.3.13
   NH3 + Amide → H2O + H+ + Amidines  (cytosol)

375. NDP-glucose:D-fructose 2-alpha-D-glucosyltransferase, EC 2.4.1.13
   D-Fructose + NDP-glucose ⇌ Sucrose + NDP  (cytosol)

376. n-alkanal:NAD+ 2-oxidoreductase, EC 1.3.1.74
   NAD + n-Alkanal ⇌ NADH + H+ + Alk-2-enal  (cytosol)

377. n-alkanal:NADP+ 2-oxidoreductase, EC 1.3.1.74
   NADP + n-Alkanal ⇌ NADPH + H+ + Alk-2-enal  (cytosol)

378. myo-inositol-hexakisphosphate 5-phosphohydrolase, EC 3.1.3.62, 3.1.3.72
   H2O + Phytate → Phosphate + H+ + myo-Inositol 1,2,3,4,6-pentakisphosphate  (cytosol)

379. myo-inositol-hexakisphosphate 5-phosphohydrolase, EC 3.1.3.62
   H2O + Phytate → Phosphate + H+ + myo-Inositol pentakisphosphate  (cytosol)

380. rxn07846, EC 4.6.1.-
   2 GTP ⇌ 2 PPi + cdiGMP  (cytosol)

381. 3-oxoacyl-[acyl-carrier-protein] reductase (n-C4:0), EC 1.1.1.100
   NADPH + H+ + Acetoacetyl-ACP → NADP + (R)-3-Hydroxyacyl-[acyl-carrier protein]  (cytosol)

382. 3-oxoacyl-[acyl-carrier-protein] synthase (n-C12:1), EC 2.3.1.41
   H+ + Malonyl-acyl-carrierprotein- + cis-dec-3-enoyl-[acyl-carrier protein] → CO2 + ACP + 3-oxo-cis-dodec-5-enoyl-[acyl-carrier protein]  (cytosol)

383. 3-oxoacyl-[acyl-carrier-protein] reductase (n-C12:1), EC 1.1.1.100
   NADPH + H+ + 3-oxo-cis-dodec-5-enoyl-[acyl-carrier protein] → NADP + (R)-3-hydroxy-cis-dodec-5-enoyl-[acyl-carrier protein]  (cytosol)

384. 3-oxoacyl-[acyl-carrier-protein] synthase (n-C18:0), EC 2.3.1.41
   H+ + Malonyl-acyl-carrierprotein- + Palmitoyl-ACP → CO2 + ACP + 3-Oxooctadecanoyl-[acyl-carrier protein]  (cytosol)

385. 3-oxoacyl-[acyl-carrier-protein] reductase (n-C18:0), EC 1.1.1.100
   NADPH + H+ + 3-Oxooctadecanoyl-[acyl-carrier protein] → NADP + R-3-Hydroxyoctadecanoyl-acyl-carrierprotein-  (cytosol)

386. Arbutin 6-phosphate glucohydrolase, EC 3.2.1.86
   H2O + Arbutin-6P → D-glucose-6-phosphate + Quinol  (cytosol)

387. Biotin synthase, EC 2.8.1.6
   S-Adenosyl-L-methionine + S + Dethiobiotin → L-Methionine + H+ + BIOT + 5'-Deoxyadenosine  (cytosol)

388. enoyl-[acyl-carrier-protein] reductase (NADH) (n-C12:1), EC 1.3.1.9
   NADH + H+ + trans-3-cis-5-dodecenoyl-[acyl-carrier protein] → NAD + cis-dodec-5-enoyl-[acyl-carrier protein]  (cytosol)

389. 3-oxoacyl-[acyl-carrier-protein] synthase (n-C14:1), EC 2.3.1.41
   H+ + Malonyl-acyl-carrierprotein- + cis-dodec-5-enoyl-[acyl-carrier protein] → CO2 + ACP + 3-oxo-cis-myristol-7-eoyl-[acyl-carrier protein]  (cytosol)

390. 3-oxoacyl-[acyl-carrier-protein] reductase (n-C14:1), EC 1.1.1.100
   NADPH + H+ + 3-oxo-cis-myristol-7-eoyl-[acyl-carrier protein] → NADP + (R)-3-hydroxy-cis-myristol-7-eoyl-[acyl-carrier protein]  (cytosol)

391. enoyl-[acyl-carrier-protein] reductase (NADH) (n-C14:1), EC 1.3.1.9
   NADH + H+ + trans-3-cis-7-myristoleoyl-[acyl-carrier protein] → NAD + Tetradecenoyl-ACP  (cytosol)

392. 3-oxoacyl-[acyl-carrier-protein] synthase (n-C16:1), EC 2.3.1.41
   H+ + Malonyl-acyl-carrierprotein- + Tetradecenoyl-ACP → CO2 + ACP + 3-oxo-cis-palm-9-eoyl-[acyl-carrier protein]  (cytosol)

393. 3-oxoacyl-[acyl-carrier-protein] reductase (n-C16:1), EC 1.1.1.100
   NADPH + H+ + 3-oxo-cis-palm-9-eoyl-[acyl-carrier protein] → NADP + (R)-3-hydroxy-cis-palm-9-eoyl-[acyl-carrier protein]  (cytosol)

394. fatty-acyl-ACP hydrolase, EC 3.1.2.14
   H2O + Tetradecenoyl-ACP → H+ + ACP + tetradecenoate  (cytosol)

395. enoyl-[acyl-carrier-protein] reductase (NADH) (n-C16:1), EC 1.3.1.9
   NADH + H+ + trans-3-cis-9-palmitoleoyl-[acyl-carrier protein] → NAD + Hexadecenoyl-ACP  (cytosol)

396. 3-oxoacyl-[acyl-carrier-protein] synthase (n-C18:1), EC 2.3.1.41
   H+ + Malonyl-acyl-carrierprotein- + Hexadecenoyl-ACP → CO2 + ACP + 3-oxo-cis-vacc-11-enoyl-[acyl-carrier protein]  (cytosol)

397. 3-oxoacyl-[acyl-carrier-protein] reductase (n-C18:1), EC 1.1.1.100
   NADPH + H+ + 3-oxo-cis-vacc-11-enoyl-[acyl-carrier protein] → NADP + (R)-3-hydroxy-cis-vacc-11-enoyl-[acyl-carrier protein]  (cytosol)

398. fatty-acyl-ACP hydrolase, EC 3.1.2.14
   H2O + Hexadecenoyl-ACP → H+ + ACP + hexadecenoate  (cytosol)

399. enoyl-[acyl-carrier-protein] reductase (NADH) (n-C18:0), EC 1.3.1.9
   NADH + H+ + trans-octadec-2-enoyl-[acyl-carrier protein] → NAD + Octadecanoyl-ACP  (cytosol)

400. enoyl-[acyl-carrier-protein] reductase (NADH) (n-C18:1), EC 1.3.1.9
   NADH + H+ + trans-3-cis-11-vacceoyl-[acyl-carrier protein] → NAD + Octadecenoyl-ACP  (cytosol)

401. fatty-acyl-ACP hydrolase, EC 3.1.2.14
   H2O + Octadecenoyl-ACP → H+ + ACP + octadecenoate  (cytosol)

402. fatty-acid-CoA ligase (decanoate transport via vectoral Co-A coupling), EC 6.2.1.3
   ATP + CoA + H+ + Decanoate → PPi + AMP + Decanoyl-CoA  (cytosol)

403. fatty-acid-CoA ligase (hexanoate transport via vectoral Co-A coupling), EC 6.2.1.3
   ATP + CoA + H+ + Hexanoate → PPi + AMP + Hexanoyl-CoA  (cytosol)

404. fatty-acid-CoA ligase (octanoate transport via vectoral Co-A coupling), EC 6.2.1.3
   ATP + CoA + H+ + octanoate → PPi + AMP + Octanoyl-CoA  (cytosol)

405. Glycerophosphodiester phosphodiesterase (Glycerophosphoserine), EC 3.1.4.46
   H2O + Glycerophosphoserine → L-Serine + Glycerol-3-phosphate  (cytosol)

406. Phosphatidylserine syntase (Ecoli), EC 2.7.8.8
   L-Serine + CDP-diacylglycerol → CMP + phosphatidylserine (Ecoli)  (cytosol)

407. Phosphatidylserine decarboxylase (Ecoli), EC 4.1.1.65
   H+ + phosphatidylserine (Ecoli) → CO2 + Phosphatidylethanolamine (Ecoli)  (cytosol)

408. Lysophospholipase L1 (2-acylglycerophosphoethanolamine, n-C12:0) (periplasm), EC 3.1.1.5
   H2O + 1-Acyl-sn-glycero-3-phosphoethanolamine dodecanoyl → H+ + Glycerophosphoethanolamine + ddca  (cytosol)

409. Lysophospholipase L1 (2-acylglycerophosphoethanolamine, n-C14:0) (periplasm), EC 3.1.1.5
   H2O + 1-Acyl-sn-glycero-3-phosphoethanolamine tetradecanoyl → H+ + Glycerophosphoethanolamine + Myristic acid  (cytosol)

410. Lysophospholipase L1 (2-acylglycerophosphoethanolamine, n-C14:1) (periplasm), EC 3.1.1.5
   H2O + 1-Acyl-sn-glycero-3-phosphoethanolamine tetradec-7-enoyl → H+ + Glycerophosphoethanolamine + tetradecenoate  (cytosol)

411. Lysophospholipase L1 (2-acylglycerophosphoethanolamine, n-C16:0) (periplasm), EC 3.1.1.5
   H2O + 1-Acyl-sn-glycero-3-phosphoethanolamine hexadecanoyl → H+ + Palmitate + Glycerophosphoethanolamine  (cytosol)

412. Lysophospholipase L1 (2-acylglycerophosphoethanolamine, n-C16:1) (periplasm), EC 3.1.1.5
   H2O + 1-Acyl-sn-glycero-3-phosphoethanolamine hexadec-9-enoyl → H+ + Glycerophosphoethanolamine + hexadecenoate  (cytosol)

413. Lysophospholipase L1 (2-acylglycerophosphoethanolamine, n-C18:0) (periplasm), EC 3.1.1.5
   H2O + H+ + L-2-Lysophosphatidylethanolamine → Glycerophosphoethanolamine + ocdca  (cytosol)

414. Lysophospholipase L1 (2-acylglycerophosphoethanolamine, n-C18:1) (periplasm), EC 3.1.1.5
   H2O + L-2-Lysophosphatidylethanolamine → H+ + Glycerophosphoethanolamine + octadecenoate  (cytosol)

415. Lysophospholipase L1 (2-acylglycerophosphoglycerol, n-C12:0) (periplasm), EC 3.1.1.5
   H2O + 1-Acyl-sn-glycero-3-phosphoglycerol dodecanoyl → H+ + ddca + Glycerophosphoglycerol  (cytosol)

416. Glycerophosphodiester phosphodiesterase (Glycerophosphoglycerol), EC 3.1.4.46
   H2O + Glycerophosphoglycerol → Glycerol-3-phosphate + Glycerol  (cytosol)

417. Lysophospholipase L1 (2-acylglycerophosphoglycerol, n-C14:0) (periplasm), EC 3.1.1.5
   H2O + 1-Acyl-sn-glycero-3-phosphoglycerol tetradecanoyl → H+ + Glycerophosphoglycerol + Myristic acid  (cytosol)

418. Lysophospholipase L1 (2-acylglycerophosphoglycerol, n-C14:1) (periplasm), EC 3.1.1.5
   H2O + 1-Acyl-sn-glycero-3-phosphoglycerol tetradec-7-enoyl → H+ + Glycerophosphoglycerol + tetradecenoate  (cytosol)

419. Lysophospholipase L1 (2-acylglycerophosphoglycerol, n-C16:0) (periplasm), EC 3.1.1.5
   H2O + 1-Acyl-sn-glycero-3-phosphoglycerol hexadecanoyl → H+ + Palmitate + Glycerophosphoglycerol  (cytosol)

420. Lysophospholipase L1 (2-acylglycerophosphoglycerol, n-C16:1) (periplasm), EC 3.1.1.5
   H2O + 1-Acyl-sn-glycero-3-phosphoglycerol hexadec-9-enoyl → H+ + Glycerophosphoglycerol + hexadecenoate  (cytosol)

421. Lysophospholipase L1 (2-acylglycerophosphoglycerol, n-C18:0) (periplasm), EC 3.1.1.5
   H2O + 1-Acyl-sn-glycero-3-phosphoglycerol octadecanoyl → H+ + ocdca + Glycerophosphoglycerol  (cytosol)

422. Lysophospholipase L1 (2-acylglycerophosphoglycerol, n-C18:1) (periplasm), EC 3.1.1.5
   H2O + 1-Acyl-sn-glycero-3-phosphoglycerol octadec-11-enoyl → H+ + Glycerophosphoglycerol + octadecenoate  (cytosol)

423. Lysophospholipase L2 (2-acylglycerophosphotidate, n-C12:0), EC 3.1.1.5
   H2O + 2-dodecanoyl-sn-glycerol 3-phosphate → H+ + Glycerol-3-phosphate + ddca  (cytosol)

424. Lysophospholipase L2 (2-acylglycerophosphotidate, n-C14:0), EC 3.1.1.5
   H2O + 2-tetradecanoyl-sn-glycerol 3-phosphate → H+ + Glycerol-3-phosphate + Myristic acid  (cytosol)

425. Lysophospholipase L2 (2-acylglycerophosphotidate, n-C14:1), EC 3.1.1.5
   H2O + 2-tetradec-7-enoyl-sn-glycerol 3-phosphate → H+ + Glycerol-3-phosphate + tetradecenoate  (cytosol)

426. Lysophospholipase L2 (2-acylglycerophosphotidate, n-C16:0), EC 3.1.1.5
   H2O + 2-hexadecanoyl-sn-glycerol 3-phosphate → H+ + Glycerol-3-phosphate + Palmitate  (cytosol)

427. Lysophospholipase L2 (2-acylglycerophosphotidate, n-C16:1), EC 3.1.1.5
   H2O + 2-hexadec-9-enoyl-sn-glycerol 3-phosphate → H+ + Glycerol-3-phosphate + hexadecenoate  (cytosol)

428. Lysophospholipase L2 (2-acylglycerophosphotidate, n-C18:0), EC 3.1.1.5
   H2O + 2-octadecanoyl-sn-glycerol 3-phosphate → H+ + Glycerol-3-phosphate + ocdca  (cytosol)

429. Lysophospholipase L2 (2-acylglycerophosphotidate, n-C18:1), EC 3.1.1.5
   H2O + 2-octadec-11-enoyl-sn-glycerol 3-phosphate → H+ + Glycerol-3-phosphate + octadecenoate  (cytosol)

430. Lysophospholipase L2 (2-acylglycerophosphoethanolamine, n-C12:0), EC 3.1.1.5
   H2O + 2-Acyl-sn-glycero-3-phosphoethanolamine dodecanoyl → H+ + Glycerophosphoethanolamine + ddca  (cytosol)

431. Lysophospholipase L2 (2-acylglycerophosphoethanolamine, n-C14:0), EC 3.1.1.5
   H2O + 2-Acyl-sn-glycero-3-phosphoethanolamine tetradecanoyl → H+ + Glycerophosphoethanolamine + Myristic acid  (cytosol)

432. Lysophospholipase L2 (2-acylglycerophosphoethanolamine, n-C14:1), EC 3.1.1.5
   H2O + 2-Acyl-sn-glycero-3-phosphoethanolamine tetradec-7-enoyl → H+ + Glycerophosphoethanolamine + tetradecenoate  (cytosol)

433. Lysophospholipase L2 (2-acylglycerophosphoethanolamine, n-C16:0), EC 3.1.1.5
   H2O + 2-Acyl-sn-glycero-3-phosphoethanolamine (n-C16:0) → H+ + Palmitate + Glycerophosphoethanolamine  (cytosol)

434. Lysophospholipase L2 (2-acylglycerophosphoethanolamine, n-C16:1), EC 3.1.1.5
   H2O + 2-Acyl-sn-glycero-3-phosphoethanolamine hexadec-9-enoyl → H+ + Glycerophosphoethanolamine + hexadecenoate  (cytosol)

435. Lysophospholipase L2 (2-acylglycerophosphoethanolamine, n-C18:0), EC 3.1.1.5
   H2O + 2-Acyl-sn-glycero-3-phosphoethanolamine (n-C18:0) → H+ + Glycerophosphoethanolamine + ocdca  (cytosol)

436. Lysophospholipase L2 (2-acylglycerophosphoethanolamine, n-C18:1), EC 3.1.1.5
   H2O + 2-Acyl-sn-glycero-3-phosphoethanolamine octadec-11-enoyl → H+ + Glycerophosphoethanolamine + octadecenoate  (cytosol)

437. Lysophospholipase L2 (2-acylglycerophosphoglycerol, n-C12:0), EC 3.1.1.5
   H2O + 2-Acyl-sn-glycero-3-phosphoglycerol dodecanoyl → H+ + ddca + Glycerophosphoglycerol  (cytosol)

438. Lysophospholipase L2 (2-acylglycerophosphoglycerol, n-C14:0), EC 3.1.1.5
   H2O + 2-Acyl-sn-glycero-3-phosphoglycerol tetradecanoyl → H+ + Glycerophosphoglycerol + Myristic acid  (cytosol)

439. Lysophospholipase L2 (2-acylglycerophosphoglycerol, n-C14:1), EC 3.1.1.5
   H2O + 2-Acyl-sn-glycero-3-phosphoglycerol tetradec-7-enoyl → H+ + Glycerophosphoglycerol + tetradecenoate  (cytosol)

440. Lysophospholipase L2 (2-acylglycerophosphoglycerol, n-C16:0), EC 3.1.1.5
   H2O + 2-Acyl-sn-glycero-3-phosphoglycerol hexadecanoyl → H+ + Palmitate + Glycerophosphoglycerol  (cytosol)

441. Lysophospholipase L2 (2-acylglycerophosphoglycerol, n-C16:1), EC 3.1.1.5
   H2O + 2-Acyl-sn-glycero-3-phosphoglycerol hexadec-9-enoyl → H+ + Glycerophosphoglycerol + hexadecenoate  (cytosol)

442. Lysophospholipase L2 (2-acylglycerophosphoglycerol, n-C18:0), EC 3.1.1.5
   H2O + 2-Acyl-sn-glycero-3-phosphoglycerol octadecanoyl → H+ + ocdca + Glycerophosphoglycerol  (cytosol)

443. Lysophospholipase L2 (2-acylglycerophosphoglycerol, n-C18:1), EC 3.1.1.5
   H2O + 2-Acyl-sn-glycero-3-phosphoglycerol octadec-11-enoyl → H+ + Glycerophosphoglycerol + octadecenoate  (cytosol)

444. murein L,D-carboxypeptidase (murein5px4p) (periplasm), EC 3.4.17.13
   H2O + two disacharide linked murein units, pentapeptide crosslinked tetrapeptide (A2pm->D-ala) (middle of chain) ⇌ Ala-Ala + two disacharide linked murein units, tripeptide crosslinked tetrapeptide (A2pm->D-ala) (middle of chain)  (cytosol)

445. murein L,D-carboxypeptidase (murein5p5p) (periplasm), EC 3.4.17.13
   H2O + two linked disacharide pentapeptide murein units (uncrosslinked, middle of chain) ⇌ Ala-Ala + two linked disacharide pentapeptide and tripeptide murein units (uncrosslinked, middle of chain)  (cytosol)

446. 5'-nucleotidase (dIMP), EC 3.1.3.5
   H2O + dIMP → Phosphate + H+ + Deoxyinosine  (cytosol)

447. Nucleoside triphosphate tripolyhydrolase, EC 3.1.5.1
   H2O + GTP → H+ + Guanosine + Triphosphate  (cytosol)

448. phosphoadenylyl-sulfate reductase (glutaredoxin), EC 1.8.4.8
   3-phosphoadenylylsulfate + glutaredoxin (reduced) → Adenosine 3-5-bisphosphate + Sulfite + glutaredoxin (oxidized)  (cytosol)

449. Adenosine 3',5'-bisphosphate 3'(2')-phosphohydrolase, EC 3.1.3.7
   H2O + Adenosine 3-5-bisphosphate → Phosphate + AMP + H+  (cytosol)

450. polyphosphate kinase, EC 2.7.4.1
   ATP + Phosphate + H+ ⇌ ADP + PPi  (cytosol)

451. protoporphyrinogen oxidase (aerobic), EC 1.3.3.4
   1.5 O2 + ProtoporphyrinogenIX → 3 H2O + Protoporphyrin  (cytosol)

452. ferrochelatase
   Fe2+ + Protoporphyrin ⇌ Heme + 2 H+  (cytosol)

453. protoporphyrinogen oxidase (anaerobic), EC 1.3.3.4
   3 Fumarate + ProtoporphyrinogenIX → 3 Succinate + Protoporphyrin  (cytosol)

454. UDP-N-acetyl-D-glucosamine pyrophosphohydrolase (periplasm), EC 3.6.1.45
   H2O + UDP-N-acetylglucosamine → UMP + N-Acetyl-D-glucosamine1-phosphate  (cytosol)

455. UDPgalactose pyrophosphohydrolase, EC 3.6.1.45
   H2O + UDP-galactose → UMP + D-Galactose 1-phosphate  (cytosol)

456. D-galactose 1-phosphatase, EC 3.1.3.10
   H2O + D-Galactose 1-phosphate → Phosphate + H+ + Galactose  (cytosol)

457. UDP-D-glucuronate pyrophosphohydrolase (periplasm), EC 3.6.1.45
   H2O + UDPglucuronate → UMP + D-Glucuronate 1-phosphate  (cytosol)

458. L-sorbitol dehydrogenase (L-sorbose-producing), EC 1.1.1.14
   NADH + H+ + L-Sorbose → NAD + D-Gulitol  (cytosol)

459. 1,4-alpha-glucan branching enzyme, EC 2.4.1.18
   Amylose ⇌ Glycogen  (cytosol)

460. cpd00155 phosphorylase, EC 2.4.1.1
   Phosphate + H+ + Glycogen ⇌ Glucose-1-phosphate + glycogen(n-1)  (cytosol)

461. glycogen phosphorylase, EC 2.4.1.1
   Phosphate + H+ + branching glycogen ⇌ Glucose-1-phosphate + glycogen(n-1)branch  (cytosol)

462. glycogen synthase (ADPGlc), EC 2.4.1.21
   ADPglucose + glycogen(n-1) ⇌ ADP + Glycogen  (cytosol)

463. 1,4-alpha-glucan branching enzyme (glycogen -> bglycogen), EC 2.4.1.18
   Glycogen ⇌ branching glycogen  (cytosol)

464. glycogen synthase (UDPGlc), EC 2.4.1.11
   UDP-glucose + glycogen(n-1) ⇌ UDP + Glycogen  (cytosol)

465. fatty-acid--CoA ligase (n-C26:0), peroxisomal, EC 6.2.1.3
   ATP + CoA + H+ + hexacosanoate → PPi + AMP + Hexacosanoyl-CoA  (cytosol)

466. fatty-acid--CoA ligase (n-C24:0), peroxisomal, EC 6.2.1.3
   ATP + CoA + H+ + tetracosanoate → PPi + AMP + Lignoceroyl-CoA  (cytosol)

467. fatty-acyl-ACP hydrolase, EC 3.1.2.14
   H2O + Octadecynoyl-ACP → H+ + ACP + octadecynoate  (cytosol)

468. fatty-acid--CoA ligase (octadecynoate), EC 6.2.1.3
   ATP + CoA + H+ + octadecynoate → PPi + AMP + Octadecynoyl-CoA  (cytosol)

469. biotin synthase, EC 2.8.1.6
   S + Dethiobiotin → 2 H+ + BIOT  (cytosol)

470. 4-amino-5-hydroxymethyl-2-methylpyrimidine synthetase
   AIR → Phosphate + Glycolaldehyde + Toxopyrimidine  (cytosol)

471. cytosine 5-methyltransferase, EC 2.1.1.37
   S-Adenosyl-L-methionine + Cytosine → S-Adenosyl-homocysteine + H+ + 5-Methylcytosine  (cytosol)

472. alpha-amylase, EC 3.2.1.1
   Starch ⇌ Dextrin  (cytosol)

473. alpha-N-arabinofuranosidase, EC 3.2.1.55
   2 H2O + Arabinan ⇌ 3 L-Arabinose  (cytosol)

474. Salicin 6-phosphate glucohydrolase, EC 3.2.1.86
   H2O + Salicin-6P → D-glucose-6-phosphate + Saligenin  (cytosol)

475. xylan 1,4-beta-xylosidase, EC 3.2.1.37
   H2O + 1,4-beta-D-Xylan ⇌ Xylose  (cytosol)

476. b-ketoacyl synthetase (Anteiso-C17:1), EC 2.3.1.41
   11 NADPH + 16 H+ + 6 Malonyl-CoA + 2-Methylbutyryl-CoA ⇌ 5 H2O + 11 NADP + 7 CoA + 6 CO2 + Fatty acid (Anteiso-C17:1)  (cytosol)

477. fatty-acid--CoA ligase (anteiso-C17:1), EC 6.2.1.3
   ATP + CoA + Fatty acid (Anteiso-C17:1) → PPi + AMP + Anteiso-C17:1 CoA  (cytosol)

478. b-ketoacyl synthetase (Iso-C16:1), EC 2.3.1.41
   11 NADPH + 16 H+ + 6 Malonyl-CoA + Isobutyryl-CoA ⇌ 5 H2O + 11 NADP + 7 CoA + 6 CO2 + Fatty acid (Iso-C16:1)  (cytosol)

479. fatty-acid--CoA ligase (Iso-C16:1), EC 6.2.1.3
   ATP + CoA + Fatty acid (Iso-C16:1) → PPi + AMP + Iso-C16:1 CoA  (cytosol)

480. b-ketoacyl synthetase (Iso-C17:1), EC 2.3.1.41
   11 NADPH + 16 H+ + 6 Malonyl-CoA + Isovaleryl-CoA ⇌ 5 H2O + 11 NADP + 7 CoA + 6 CO2 + Fatty acid (Iso-C17:1)  (cytosol)

481. fatty-acid--CoA ligase (Iso-C17:1), EC 6.2.1.3
   ATP + CoA + Fatty acid (Iso-C17:1) → PPi + AMP + Iso-C17:1 CoA  (cytosol)

482. dCMP deaminase (CMP), EC 3.5.4.12
   H2O + CMP + H+ → NH3 + UMP  (cytosol)

483. NAD kinase (GTP), EC 2.7.1.23
   NAD + GTP → NADP + GDP  (cytosol)

484. NAD kinase (dGTP), EC 2.7.1.23
   NAD + dGTP → NADP + dGDP  (cytosol)

485. NAD kinase (dTTP), EC 2.7.1.23
   NAD + TTP → NADP + dTDP  (cytosol)

486. Phosphatidylglycerol phosphate phosphatase (Ecoli), EC 3.1.3.27
   H2O + Phosphatidylglycerophosphate → Phosphate + H+ + Phospatidylglycerol (Ecoli)  (cytosol)

487. CDP-glycerol:poly(glycerophosphate) glycerophosphotransferase, EC 2.7.8.12
   45 CDPglycerol + N-Acetyl-beta-D-mannosaminyl-1,4-N-acetyl-D- glucosaminyldiphosphoundecaprenol → 45 CMP + Prenol-45n teichoic acid  (cytosol)

488. Poly(glycerol-phosphate) alpha-glucosyltransferase, EC 2.4.1.52
   45 UDP-glucose + Prenol-45n teichoic acid → 45 UDP + Prenol-45n teichoic acid-glucose substituted  (cytosol)

489. Teichoic acid (unsubstituted) export, EC 3.6.3.40
   Prenol-45n teichoic acid + Peptidoglycan polymer (n-1 subunits) → Undecaprenylphosphate + glycerol teichoic acid (n=45), linked, unsubstituted  (cytosol)

490. isoheptadecanoyl-phosphatidylserine decarboxylase, EC 4.1.1.65
   CO2 + Diisoheptadecanoylphosphatidylethanolamine → 2 H+ + Diisoheptadecanoylphosphatidylserine  (cytosol)

491. anteisoheptadecanoyl-phosphatidylserine decarboxylase, EC 4.1.1.65
   CO2 + Dianteisoheptadecanoylphosphatidylethanolamine → 2 H+ + Dianteisoheptadecanoylphosphatidylserine  (cytosol)

492. isotetradecanoyl-phosphatidylserine decarboxylase, EC 4.1.1.65
   CO2 + Diisotetradecanoylphosphatidylethanolamine → 2 H+ + Diisotetradecanoylphosphatidylserine  (cytosol)

493. isopentadecanoyl-phosphatidylserine decarboxylase, EC 4.1.1.65
   CO2 + Diisopentadecanoylphosphatidylethanolamine → 2 H+ + Diisopentadecanoylphosphatidylserine  (cytosol)

494. anteisopentadecanoyl-phosphatidylserine decarboxylase, EC 4.1.1.65
   CO2 + Dianteisopentadecanoylphosphatidylethanolamine → 2 H+ + Dianteisopentadecanoylphosphatidylserine  (cytosol)

495. isohexadecanoyl-phosphatidylserine decarboxylase, EC 4.1.1.65
   CO2 + Diisohexadecanoylphosphatidylethanolamine → 2 H+ + Diisohexadecanoylphosphatidylserine  (cytosol)

496. palmitoyl-lipoteichoic acid synthesis (n=24), linked, unsubstituted, EC 2.7.8.12
   24 CDPglycerol + Diglucosyl-1,2 dipalmitoylglycerol → 24 CMP + Palmitoyllipoteichoic acid (n=24), linked, unsubstituted  (cytosol)

497. palmitoyl-lipoteichoic acid synthesis (n=24), linked, glucose substituted, EC 2.4.1.52
   24 UDP-glucose + Palmitoyllipoteichoic acid (n=24), linked, unsubstituted → 24 UDP + Palmitoyllipoteichoic acid (n=24), linked, glucose substituted  (cytosol)

498. myristoyl-lipoteichoic acid synthesis (n=24), linked, unsubstituted, EC 2.7.8.12
   24 CDPglycerol + Diglucosyl-1,2 dimyristoylglycerol → 24 CMP + Myristoyllipoteichoic acid (n=24), linked, unsubstituted  (cytosol)

499. myristoyl-lipoteichoic acid synthesis (n=24), linked, glucose substituted, EC 2.4.1.52
   24 UDP-glucose + Myristoyllipoteichoic acid (n=24), linked, unsubstituted → 24 UDP + Myristoyllipoteichoic acid (n=24), linked, glucose substituted  (cytosol)

500. stearoyl-lipoteichoic acid synthesis (n=24), linked, unsubstituted, EC 2.7.8.12
   24 CDPglycerol + Diglucosyl-1,2 distearoylglycerol → 24 CMP + Stearoyllipoteichoic acid (n=24), linked, unsubstituted  (cytosol)

501. stearoyl-lipoteichoic acid synthesis (n=24), linked, glucose substituted, EC 2.4.1.52
   24 UDP-glucose + Stearoyllipoteichoic acid (n=24), linked, unsubstituted → 24 UDP + Stearoyllipoteichoic acid (n=24), linked, glucose substituted  (cytosol)

502. isoheptadecanoyl-lipoteichoic acid synthesis (n=24), linked, unsubstituted, EC 2.7.8.12
   24 CDPglycerol + Diglucosyl-1,2 diisoheptadecanoylglycerol → 24 CMP + Isoheptadecanoyllipoteichoic acid (n=24), linked, unsubstituted  (cytosol)

503. isoheptadecanoyl-lipoteichoic acid synthesis (n=24), linked, glucose substituted, EC 2.4.1.52
   24 UDP-glucose + Isoheptadecanoyllipoteichoic acid (n=24), linked, unsubstituted → 24 UDP + Isoheptadecanoyllipoteichoic acid (n=24), linked, glucose substituted  (cytosol)

504. anteisoheptadecanoyl-lipoteichoic acid synthesis (n=24), linked, unsubstituted, EC 2.7.8.12
   24 CDPglycerol + Diglucosyl-1,2 dianteisoheptadecanoylglycerol → 24 CMP + Anteisoheptadecanoyllipoteichoic acid (n=24), linked, unsubstituted  (cytosol)

505. anteisoheptadecanoyl-lipoteichoic acid synthesis (n=24), linked, glucose substituted, EC 2.4.1.52
   24 UDP-glucose + Anteisoheptadecanoyllipoteichoic acid (n=24), linked, unsubstituted → 24 UDP + Anteisoheptadecanoyllipoteichoic acid (n=24), linked, glucose substituted  (cytosol)

506. isotetradecanoyl-lipoteichoic acid synthesis (n=24), linked, unsubstituted, EC 2.7.8.12
   24 CDPglycerol + Diglucosyl-1,2 diisotetradecanoylglycerol → 24 CMP + Isotetradecanoyllipoteichoic acid (n=24), linked, unsubstituted  (cytosol)

507. isotetradecanoyl-lipoteichoic acid synthesis (n=24), linked, glucose substituted, EC 2.4.1.52
   24 UDP-glucose + Isotetradecanoyllipoteichoic acid (n=24), linked, unsubstituted → 24 UDP + Isotetradecanoyllipoteichoic acid (n=24), linked, glucose substituted  (cytosol)

508. isopentadecanoyl-lipoteichoic acid synthesis (n=24), linked, unsubstituted, EC 2.7.8.12
   24 CDPglycerol + Diglucosyl-1,2 diisopentadecanoylglycerol → 24 CMP + Isopentadecanoyllipoteichoic acid (n=24), linked, unsubstituted  (cytosol)

509. isopentadecanoyl-lipoteichoic acid synthesis (n=24), linked, glucose substituted, EC 2.4.1.52
   24 UDP-glucose + Isopentadecanoyllipoteichoic acid (n=24), linked, unsubstituted → 24 UDP + Isopentadecanoyllipoteichoic acid (n=24), linked, glucose substituted  (cytosol)

510. anteisopentadecanoyl-lipoteichoic acid synthesis (n=24), linked, unsubstituted, EC 2.7.8.12
   24 CDPglycerol + Diglucosyl-1,2 dianteisopentadecanoylglycerol → 24 CMP + Anteisopentadecanoyllipoteichoic acid (n=24), linked, unsubstituted  (cytosol)

511. anteisopentadecanoyl-lipoteichoic acid synthesis (n=24), linked, glucose substituted, EC 2.4.1.52
   24 UDP-glucose + Anteisopentadecanoyllipoteichoic acid (n=24), linked, unsubstituted → 24 UDP + Anteisopentadecanoyllipoteichoic acid (n=24), linked, glucose substituted  (cytosol)

512. isohexadecanoyl-lipoteichoic acid synthesis (n=24), linked, unsubstituted, EC 2.7.8.12
   24 CDPglycerol + Diglucosyl-1,2 diisohexadecanoylglycerol → 24 CMP + Isohexadecanoyllipoteichoic acid (n=24), linked, unsubstituted  (cytosol)

513. isohexadecanoyl-lipoteichoic acid synthesis (n=24), linked, glucose substituted, EC 2.4.1.52
   24 UDP-glucose + Isohexadecanoyllipoteichoic acid (n=24), linked, unsubstituted → 24 UDP + Isohexadecanoyllipoteichoic acid (n=24), linked, glucose substituted  (cytosol)

514. S-Adenosyl-L-methionine:tRNA (guanine-N1-)-methyltransferase, EC 2.1.1.31
   S-Adenosyl-L-methionine + tRNA guanine → S-Adenosyl-homocysteine + H+ + tRNA containing N1-methylguanine  (cytosol)

515. S-Adenosyl-L-methionine:tRNA (guanine-N7-)-methyltransferase, EC 2.1.1.33
   S-Adenosyl-L-methionine + tRNA guanine → S-Adenosyl-homocysteine + tRNA containing N7-methylguanine  (cytosol)

516. S-Adenosyl-L-methionine:tRNA (guanosine-2'-O-)-methyltransferase, EC 2.1.1.34
   S-Adenosyl-L-methionine + tRNA guanine → S-Adenosyl-homocysteine + H+ + tRNA containing 2'-O-methylguanosine  (cytosol)

517. rxn11599, EC 3.5.2.6
   H2O + Penicillin G → H+ + Benzylpenicilloic acid  (cytosol)

518. 4-(phosphonooxy)threonine:NAD oxidoreductase, EC 1.1.1.262
   NAD + 4-(Phosphonooxy)-threonine ⇌ NADH + CO2 + 3-Amino-2-oxopropyl phosphate  (cytosol)

519. adenine phosphoribosyltransferase, EC 2.4.2.7
   PPi + AICAR ⇌ PRPP + C04051  (cytosol)

520. Gly-Cys aminopeptidase, EC 3.4.11.2
   H2O + Gly-Cys → Glycine + L-Cysteine  (cytosol)

521. Gly-Leu aminopeptidase, EC 3.4.11.2
   H2O + Gly-Leu → Glycine + L-Leucine  (cytosol)

522. Gly-Phe aminopeptidase, EC 3.4.11.2
   H2O + Gly-Phe → Glycine + L-Phenylalanine  (cytosol)

523. Gly-Try aminopeptidase, EC 3.4.11.2
   H2O + Gly-Tyr → Glycine + L-Tyrosine  (cytosol)

524. 3-Hydroxybutyryl-CoA-hydratase
   H2O + Crotonyl-CoA ⇌ 3-Hydroxybutyryl-CoA  (cytosol)

525. 3-Hydroxybutyryl-CoA-reductase
   NAD + 3-Hydroxybutyryl-CoA ⇌ NADH + H+ + Acetoacetyl-CoA  (cytosol)

526. ferredoxin-NADP reductase, EC 1.18.1.2
   NADP + H+ + ferrodoxin (reduced form 4:2) ⇌ NADPH + ferrodoxin (oxidized form 4:2)  (cytosol)

527. D-lactate dehydrogenase, EC 1.1.2.4
   D-Lactate + Menaquinone 7 → Pyruvate + mql7  (cytosol)

528. D-lactate dehydrogenase, EC 1.1.2.4
   D-Lactate + methylmenaquinone 7 → Pyruvate + methymenaquinol 7  (cytosol)

529. Peptidoglycan subunit synthesis
   2 Undecaprenyl-diphospho-N-acetylmuramoyl--N-acetylglucosamine-L-ala-D-glu-meso-2-6-diaminopimeloyl-D-ala-D-ala → 2 H+ + 2 Bactoprenyl diphosphate + two linked disacharide pentapeptide murein units (uncrosslinked, middle of chain)  (cytosol)

530. ATP:N-acetyl-D-hexosamine 1-phosphotransferase, EC 2.7.1.162
   ATP + N-Acetyl-D-hexosamine ⇌ ADP + N-Acetyl-alpha-D-hexosamine 1-phosphate  (cytosol)

531. [enzyme]-S-sulfanylcysteine:tRNA-uridine sulfurtransferase(ATP-hydrolysing), EC 2.8.1.4
   ATP + tRNA uridine + C15812 ⇌ PPi + AMP + C15811 + tRNA containing s2U  (cytosol)

532. Nitrite:(acceptor) oxidoreductase, EC 1.7.99.4
   2 H+ + 2 Cytochrome c2+ + Nitrate → H2O + Nitrite + 2 Cytochrome c3+  (cytosol)

533. ATP:[protein]-L-tyrosine O-phosphotransferase (receptor-type), EC 2.7.10.1, 2.7.10.2, 2.7.12.1, 2.7.12.2
   ATP + Protein tyrosine → ADP + Protein tyrosine phosphate  (cytosol)

534. Protein-tyrosine-phosphate phosphohydrolase, EC 3.1.3.48
   H2O + Protein tyrosine phosphate → Phosphate + H+ + Protein tyrosine  (cytosol)